One subsystem of Model Exported from COBRA Toolbox (hongzhonglu/digital_cell_course), a genome-scale metabolic model of Saccharomyces cerevisiae S288C: 3822 reactions and 554 genes (part 14 of 26).
The model file names no subsystems; reactions are grouped by the subsystem or pathway that their identifiers have in BiGG, VMH, KEGG or MetaCyc, so a group may be only a fragment of its pathway.

- monolysocardiolipin (1-16:0, 2-18:1, 4-18:1) [mitochondrial membrane] + phosphatidylcholine (1-18:0, 2-18:1) [mitochondrial membrane] + 0.000195609 YPR140W [cytoplasm] → 1-acylglycerophosphocholine (18:0) [mitochondrial membrane] + cardiolipin (1-16:0, 2-18:1, 3-18:1, 4-18:1) [mitochondrial membrane]. MLCL (1-16:0, 2-18:1, 4-18:1):PC (1-18:0, 2-18:1) acyltransferase, mitochondrial membrane, encoded by TAZ1 [YPR140W].
- cardiolipin (1-16:0, 2-18:1, 3-18:1, 4-18:1) [mitochondrial membrane] → 0.256429 C16:0 chain [cytoplasm] + 0.8474 C18:1 chain [cytoplasm] + 1.43198 cardiolipin backbone [mitochondrial membrane]. cardiolipin (1-16:0, 2-18:1, 3-18:1, 4-18:1) [mitochondrial membrane] SLIME rxn, no gene assigned.
- monolysocardiolipin (1-16:1, 2-18:1, 4-16:1) [mitochondrial membrane] + phosphatidylcholine (1-18:0, 2-18:1) [mitochondrial membrane] + 0.000174571 YPR140W [cytoplasm] → cardiolipin (1-16:1, 2-18:1, 3-18:1, 4-16:1) [mitochondrial membrane] + 1-acylglycerophosphocholine (18:0) [mitochondrial membrane]. MLCL (1-16:1, 2-18:1, 4-16:1):PC (1-18:0, 2-18:1) acyltransferase, mitochondrial membrane, encoded by TAZ1 [YPR140W].
- monolysocardiolipin (1-16:1, 2-18:1, 4-18:1) [mitochondrial membrane] + phosphatidylcholine (1-18:0, 2-18:1) [mitochondrial membrane] + 0.000208108 YPR140W [cytoplasm] → 1-acylglycerophosphocholine (18:0) [mitochondrial membrane] + cardiolipin (1-16:1, 2-18:1, 3-18:1, 4-18:1) [mitochondrial membrane]. MLCL (1-16:1, 2-18:1, 4-18:1):PC (1-18:0, 2-18:1) acyltransferase, mitochondrial membrane, encoded by TAZ1 [YPR140W].
- cardiolipin (1-16:1, 2-18:1, 3-18:1, 4-18:1) [mitochondrial membrane] → 0.254413 C16:1 chain [cytoplasm] + 0.8474 C18:1 chain [cytoplasm] + 1.42997 cardiolipin backbone [mitochondrial membrane]. cardiolipin (1-16:1, 2-18:1, 3-18:1, 4-18:1) [mitochondrial membrane] SLIME rxn, no gene assigned.
- phosphatidylcholine (1-18:0, 2-18:1) [endoplasmic reticulum membrane] ⇌ phosphatidylcholine (1-18:0, 2-18:1) [cell envelope]. phosphatidylcholine (1-18:0, 2-18:1) transport, ER membrane-cell envelope, no gene assigned.
- H2O [cell envelope] + phosphatidylcholine (1-18:0, 2-18:1) [cell envelope] + 6.18356e-05 YMR008C [cytoplasm] → H+ [cell envelope] + 1-acylglycerophosphocholine (18:0) [cell envelope] + oleate [cell envelope]. PC phospholipase B (1-18:0, 2-18:1), cell envelope, encoded by PLB1 [YMR008C].
- H+ [cell envelope] + H2O [cell envelope] + phosphatidylcholine (1-18:0, 2-18:1) [cell envelope] + 0.000151968 YKR031C [cytoplasm] → choline [cell envelope] + phosphatidate (1-18:0, 2-18:1) [cell envelope]. PC phospholipase D (1-18:0, 2-18:1), cell envelope, encoded by SPO14 [YKR031C].
- choline [cell envelope] + 9.62311e-06 YGL077C [cytoplasm] → choline [cytoplasm]. choline transport, encoded by HNM1 [YGL077C].
- choline [cytoplasm] + 3.4992e-05 YGL077C [cytoplasm] → choline [cell envelope]. choline transport, encoded by HNM1 [YGL077C].
- choline [cell envelope] + 7.02506e-05 YOR161C [cytoplasm] → choline [cytoplasm]. choline transport, encoded by PNS1 [YOR161C].
- choline [cytoplasm] + 1.64214e-05 YOR161C [cytoplasm] → choline [cell envelope]. choline transport, encoded by PNS1 [YOR161C].
- choline [cytoplasm] + 0.00116307 YOR161C [cytoplasm] → choline [extracellular]. Protein PNS1 (pH nine-sensitive protein 1), encoded by PNS1 [YOR161C].
- H+ [extracellular] + choline [extracellular] + 4.56324e-05 YGL077C [cytoplasm] → H+ [cytoplasm] + choline [cytoplasm]. choline transport, encoded by HNM1 [YGL077C].
- choline [extracellular] + 3.9269e-05 YOR161C [cytoplasm] → choline [cytoplasm]. Protein PNS1 (pH nine-sensitive protein 1), encoded by PNS1 [YOR161C].
- S-adenosyl-L-methionine [endoplasmic reticulum membrane] + phosphatidylethanolamine (1-18:0, 2-18:1) [endoplasmic reticulum membrane] + 4.60471e-05 YJR073C [cytoplasm] → H+ [endoplasmic reticulum membrane] + S-adenosyl-L-homocysteine [endoplasmic reticulum membrane] + phosphatidyl-N-methylethanolamine (1-18:0, 2-18:1) [endoplasmic reticulum membrane]. PE methyltransferase (1-18:0, 2-18:1), ER membrane, encoded by OPI3 [YJR073C].
- diglyceride (1-16:0, 2-16:1) [endoplasmic reticulum membrane] + phosphatidylethanolamine (1-18:0, 2-18:1) [endoplasmic reticulum membrane] + 3.36424e-05 YNR008W [cytoplasm] → triglyceride (1-16:0, 2-16:1, 3-18:1) [endoplasmic reticulum membrane] + 1-acylglycerophosphoethanolamine (18:0) [endoplasmic reticulum membrane]. PE (1-18:0, 2-18:1) diacylglycerol (1-16:0, 2-16:1) acyltransferase, ER membrane, encoded by LRO1 [YNR008W].
- diglyceride (1-16:0, 2-18:1) [endoplasmic reticulum membrane] + phosphatidylethanolamine (1-18:0, 2-18:1) [endoplasmic reticulum membrane] + 3.00853e-05 YNR008W [cytoplasm] → triglyceride (1-16:0, 2-18:1, 3-18:1) [endoplasmic reticulum membrane] + 1-acylglycerophosphoethanolamine (18:0) [endoplasmic reticulum membrane]. PE (1-18:0, 2-18:1) diacylglycerol (1-16:0, 2-18:1) acyltransferase, ER membrane, encoded by LRO1 [YNR008W].
- diglyceride (1-18:0, 2-18:1) [endoplasmic reticulum membrane] + phosphatidylethanolamine (1-18:0, 2-18:1) [endoplasmic reticulum membrane] + 8.00956e-05 YNR008W [cytoplasm] → triglyceride (1-18:0, 2-18:1, 3-18:1) [endoplasmic reticulum membrane] + 1-acylglycerophosphoethanolamine (18:0) [endoplasmic reticulum membrane]. PE (1-18:0, 2-18:1) diacylglycerol (1-18:0, 2-18:1) acyltransferase, ER membrane, encoded by LRO1 [YNR008W].
- phosphatidylethanolamine (1-18:0, 2-18:1) [endoplasmic reticulum membrane] → 0.284483 C18:0 chain [cytoplasm] + 0.282467 C18:1 chain [cytoplasm] + 0.746062 phosphatidylethanolamine backbone [endoplasmic reticulum membrane]. phosphatidylethanolamine (1-18:0, 2-18:1) [endoplasmic reticulum membrane] SLIME rxn, no gene assigned.
- phosphatidylethanolamine backbone [endoplasmic reticulum membrane] ⇌ phosphatidylethanolamine backbone [cytoplasm]. phosphatidylethanolamine transport, ER membrane-cytoplasm, no gene assigned.
- phosphatidylethanolamine (1-18:0, 2-18:1) [mitochondrial membrane] ⇌ phosphatidylethanolamine (1-18:0, 2-18:1) [endoplasmic reticulum membrane]. phosphatidylethanolamine (1-18:0, 2-18:1) transport, mitochondrial membrane-ER membrane, no gene assigned.
- phosphatidylethanolamine (1-18:0, 2-18:1) [endoplasmic reticulum membrane] → phosphatidylethanolamine (1-18:0, 2-18:1) [Golgi membrane]. phosphatidylethanolamine (1-18:0, 2-18:1) transport, Golgi membrane-ER membrane, encoded by DRS2 [YAL026C].
- phosphatidylethanolamine (1-18:0, 2-18:1) [Golgi membrane] → phosphatidylethanolamine (1-18:0, 2-18:1) [endoplasmic reticulum membrane]. phosphatidylethanolamine (1-18:0, 2-18:1) transport, Golgi membrane-ER membrane, encoded by DRS2 [YAL026C].
- phosphatidylethanolamine (1-18:0, 2-18:1) [vacuolar membrane] ⇌ phosphatidylethanolamine (1-18:0, 2-18:1) [endoplasmic reticulum membrane]. phosphatidylethanolamine (1-18:0, 2-18:1) transport, vacuolar membrane-ER membrane, no gene assigned.
- phosphatidylethanolamine (1-18:0, 2-18:1) [endoplasmic reticulum membrane] → phosphatidylethanolamine (1-18:0, 2-18:1) [cell envelope]. phosphatidylethanolamine (1-18:0, 2-18:1) transport, ER membrane-cell envelope, encoded by DRS2 [YAL026C].
- phosphatidylethanolamine (1-18:0, 2-18:1) [cell envelope] → phosphatidylethanolamine (1-18:0, 2-18:1) [endoplasmic reticulum membrane]. phosphatidylethanolamine (1-18:0, 2-18:1) transport, ER membrane-cell envelope, encoded by DRS2 [YAL026C].
- diglyceride (1-18:0, 2-18:1) [endoplasmic reticulum membrane] + CDP-choline [endoplasmic reticulum membrane] + 4.58767e-07 YHR123W [cytoplasm] → H+ [endoplasmic reticulum membrane] + CMP [endoplasmic reticulum membrane] + phosphatidylcholine (1-18:0, 2-18:1) [endoplasmic reticulum membrane]. cholinephosphotransferase (1-18:0, 2-18:1), ER membrane, encoded by EPT1 [YHR123W].
- diglyceride (1-18:0, 2-18:1) [endoplasmic reticulum membrane] + CDP-choline [endoplasmic reticulum membrane] + 0.00230271 YNL130C [cytoplasm] → H+ [endoplasmic reticulum membrane] + CMP [endoplasmic reticulum membrane] + phosphatidylcholine (1-18:0, 2-18:1) [endoplasmic reticulum membrane]. cholinephosphotransferase (1-18:0, 2-18:1), ER membrane, encoded by CPT1 [YNL130C].
- diglyceride (1-18:0, 2-18:1) [endoplasmic reticulum membrane] + phosphatidylethanolamine (1-16:0, 2-16:1) [endoplasmic reticulum membrane] + 3.6959e-05 YNR008W [cytoplasm] → triglyceride (1-18:0, 2-18:1, 3-16:1) [endoplasmic reticulum membrane] + 1-acylglycerophosphoethanolamine (16:0) [endoplasmic reticulum membrane]. PE (1-16:0, 2-16:1) diacylglycerol (1-18:0, 2-18:1) acyltransferase, ER membrane, encoded by LRO1 [YNR008W].
- diglyceride (1-18:0, 2-18:1) [endoplasmic reticulum membrane] + phosphatidylethanolamine (1-16:1, 2-16:1) [endoplasmic reticulum membrane] + 1.88127e-05 YNR008W [cytoplasm] → triglyceride (1-18:0, 2-18:1, 3-16:1) [endoplasmic reticulum membrane] + 1-acylglycerophosphoethanolamine (16:1) [endoplasmic reticulum membrane]. PE (1-16:1, 2-16:1) diacylglycerol (1-18:0, 2-18:1) acyltransferase, ER membrane, encoded by LRO1 [YNR008W].
- diglyceride (1-18:0, 2-18:1) [endoplasmic reticulum membrane] + phosphatidylethanolamine (1-18:0, 2-16:1) [endoplasmic reticulum membrane] + 0.000302442 YNR008W [cytoplasm] → triglyceride (1-18:0, 2-18:1, 3-16:1) [endoplasmic reticulum membrane] + 1-acylglycerophosphoethanolamine (18:0) [endoplasmic reticulum membrane]. PE (1-18:0, 2-16:1) diacylglycerol (1-18:0, 2-18:1) acyltransferase, ER membrane, encoded by LRO1 [YNR008W].
- diglyceride (1-18:0, 2-18:1) [endoplasmic reticulum membrane] + phosphatidylethanolamine (1-18:1, 2-16:1) [endoplasmic reticulum membrane] + 4.28989e-05 YNR008W [cytoplasm] → triglyceride (1-18:0, 2-18:1, 3-16:1) [endoplasmic reticulum membrane] + 1-acylglycerophosphoethanolamine (18:1) [endoplasmic reticulum membrane]. PE (1-18:1, 2-16:1) diacylglycerol (1-18:0, 2-18:1) acyltransferase, ER membrane, encoded by LRO1 [YNR008W].
- diglyceride (1-18:0, 2-18:1) [endoplasmic reticulum membrane] + phosphatidylethanolamine (1-16:0, 2-18:1) [endoplasmic reticulum membrane] + 5.58295e-05 YNR008W [cytoplasm] → triglyceride (1-18:0, 2-18:1, 3-18:1) [endoplasmic reticulum membrane] + 1-acylglycerophosphoethanolamine (16:0) [endoplasmic reticulum membrane]. PE (1-16:0, 2-18:1) diacylglycerol (1-18:0, 2-18:1) acyltransferase, ER membrane, encoded by LRO1 [YNR008W].
- diglyceride (1-18:0, 2-18:1) [endoplasmic reticulum membrane] + phosphatidylethanolamine (1-16:1, 2-18:1) [endoplasmic reticulum membrane] + 2.21739e-05 YNR008W [cytoplasm] → triglyceride (1-18:0, 2-18:1, 3-18:1) [endoplasmic reticulum membrane] + 1-acylglycerophosphoethanolamine (16:1) [endoplasmic reticulum membrane]. PE (1-16:1, 2-18:1) diacylglycerol (1-18:0, 2-18:1) acyltransferase, ER membrane, encoded by LRO1 [YNR008W].
- diglyceride (1-18:0, 2-18:1) [endoplasmic reticulum membrane] + phosphatidylethanolamine (1-18:1, 2-18:1) [endoplasmic reticulum membrane] + 2.73687e-05 YNR008W [cytoplasm] → triglyceride (1-18:0, 2-18:1, 3-18:1) [endoplasmic reticulum membrane] + 1-acylglycerophosphoethanolamine (18:1) [endoplasmic reticulum membrane]. PE (1-18:1, 2-18:1) diacylglycerol (1-18:0, 2-18:1) acyltransferase, ER membrane, encoded by LRO1 [YNR008W].
- diglyceride (1-18:0, 2-18:1) [endoplasmic reticulum membrane] + phosphatidylcholine (1-16:0, 2-16:1) [endoplasmic reticulum membrane] + 2.68133e-05 YNR008W [cytoplasm] → triglyceride (1-18:0, 2-18:1, 3-16:1) [endoplasmic reticulum membrane] + 1-acylglycerophosphocholine (16:0) [endoplasmic reticulum membrane]. PC (1-16:0, 2-16:1) diacylglycerol (1-18:0, 2-18:1) acyltransferase, ER membrane, encoded by LRO1 [YNR008W].
- diglyceride (1-18:0, 2-18:1) [endoplasmic reticulum membrane] + phosphatidylcholine (1-16:1, 2-16:1) [endoplasmic reticulum membrane] + 1.27917e-05 YNR008W [cytoplasm] → triglyceride (1-18:0, 2-18:1, 3-16:1) [endoplasmic reticulum membrane] + 1-acylglycerophosphocholine (16:1) [endoplasmic reticulum membrane]. PC (1-16:1, 2-16:1) diacylglycerol (1-18:0, 2-18:1) acyltransferase, ER membrane, encoded by LRO1 [YNR008W].
- diglyceride (1-18:0, 2-18:1) [endoplasmic reticulum membrane] + phosphatidylcholine (1-18:0, 2-16:1) [endoplasmic reticulum membrane] + 0.000178034 YNR008W [cytoplasm] → triglyceride (1-18:0, 2-18:1, 3-16:1) [endoplasmic reticulum membrane] + 1-acylglycerophosphocholine (18:0) [endoplasmic reticulum membrane]. PC (1-18:0, 2-16:1) diacylglycerol (1-18:0, 2-18:1) acyltransferase, ER membrane, encoded by LRO1 [YNR008W].
- diglyceride (1-18:0, 2-18:1) [endoplasmic reticulum membrane] + phosphatidylcholine (1-18:1, 2-16:1) [endoplasmic reticulum membrane] + 1.04904e-06 YNR008W [cytoplasm] → triglyceride (1-18:0, 2-18:1, 3-16:1) [endoplasmic reticulum membrane] + 1-acylglycerophosphocholine (18:1) [endoplasmic reticulum membrane]. PC (1-18:1, 2-16:1) diacylglycerol (1-18:0, 2-18:1) acyltransferase, ER membrane, encoded by LRO1 [YNR008W].
- diglyceride (1-18:0, 2-18:1) [endoplasmic reticulum membrane] + phosphatidylcholine (1-16:0, 2-18:1) [endoplasmic reticulum membrane] + 5.96667e-05 YNR008W [cytoplasm] → triglyceride (1-18:0, 2-18:1, 3-18:1) [endoplasmic reticulum membrane] + 1-acylglycerophosphocholine (16:0) [endoplasmic reticulum membrane]. PC (1-16:0, 2-18:1) diacylglycerol (1-18:0, 2-18:1) acyltransferase, ER membrane, encoded by LRO1 [YNR008W].
- diglyceride (1-18:0, 2-18:1) [endoplasmic reticulum membrane] + phosphatidylcholine (1-16:1, 2-18:1) [endoplasmic reticulum membrane] + 3.58644e-05 YNR008W [cytoplasm] → triglyceride (1-18:0, 2-18:1, 3-18:1) [endoplasmic reticulum membrane] + 1-acylglycerophosphocholine (16:1) [endoplasmic reticulum membrane]. PC (1-16:1, 2-18:1) diacylglycerol (1-18:0, 2-18:1) acyltransferase, ER membrane, encoded by LRO1 [YNR008W].
- diglyceride (1-18:0, 2-18:1) [endoplasmic reticulum membrane] → 0.284483 C18:0 chain [cytoplasm] + 0.282467 C18:1 chain [cytoplasm] + 0.623014 diglyceride backbone [endoplasmic reticulum membrane]. diglyceride (1-18:0, 2-18:1) [endoplasmic reticulum membrane] SLIME rxn, no gene assigned.
- diglyceride (1-18:0, 2-18:1) [cytoplasm] ⇌ diglyceride (1-18:0, 2-18:1) [lipid particle]. diglyceride (1-18:0, 2-18:1) transport, cytoplasm-lipid particle, no gene assigned.
- 1-phosphatidyl-1D-myo-inositol 4,5-bisphosphate (1-18:0, 2-18:1) [nucleus] ⇌ 1-phosphatidyl-1D-myo-inositol 4,5-bisphosphate (1-18:0, 2-18:1) [cytoplasm]. 1-phosphatidyl-1D-myo-inositol 4,5-bisphosphate (1-18:0, 2-18:1) transport, nucleus-cytoplasm, no gene assigned.
- 1-phosphatidyl-1D-myo-inositol 4,5-bisphosphate (1-18:0, 2-18:1) [cell envelope] ⇌ 1-phosphatidyl-1D-myo-inositol 4,5-bisphosphate (1-18:0, 2-18:1) [cytoplasm]. 1-phosphatidyl-1D-myo-inositol 4,5-bisphosphate (1-18:0, 2-18:1) transport, cell envelope-cytoplasm, no gene assigned.
- 1-phosphatidyl-1D-myo-inositol 4,5-bisphosphate (1-18:0, 2-18:1) [cell envelope] + H2O [cell envelope] + 0.000181983 YNL106C [cytoplasm] → 2 H+ [cell envelope] + 1-phosphatidyl-1D-myo-inositol 4-phosphate (1-18:0, 2-18:1) [cell envelope] + phosphate [cell envelope]. PI 4,5-P2 phosphatase (1-18:0, 2-18:1), cell envelope, encoded by INP52 [YNL106C].
- 1-phosphatidyl-1D-myo-inositol 4,5-bisphosphate (1-18:0, 2-18:1) [cell envelope] + H2O [cell envelope] + 0.00023951 YOR109W [cytoplasm] → 2 H+ [cell envelope] + 1-phosphatidyl-1D-myo-inositol 4-phosphate (1-18:0, 2-18:1) [cell envelope] + phosphate [cell envelope]. PI 4,5-P2 phosphatase (1-18:0, 2-18:1), cell envelope, encoded by INP53 [YOR109W].
- 1-phosphatidyl-1D-myo-inositol 4,5-bisphosphate (1-18:0, 2-18:1) [cell envelope] ⇌ 1-phosphatidyl-1D-myo-inositol 4,5-bisphosphate (1-18:0, 2-18:1) [endoplasmic reticulum membrane]. 1-phosphatidyl-1D-myo-inositol 4,5-bisphosphate (1-18:0, 2-18:1) transport, cell envelope-ER membrane, no gene assigned.
- H2O [endoplasmic reticulum membrane] + 1-phosphatidyl-1D-myo-inositol 4,5-bisphosphate (1-18:0, 2-18:1) [endoplasmic reticulum membrane] + 1.88542e-05 YOL065C [cytoplasm] → 2 H+ [endoplasmic reticulum membrane] + phosphate [endoplasmic reticulum membrane] + 1-phosphatidyl-1D-myo-inositol 4-phosphate (1-18:0, 2-18:1) [endoplasmic reticulum membrane]. PI 4,5-P2 phosphatase (1-18:0, 2-18:1), ER membrane, encoded by INP54 [YOL065C].
- 1-phosphatidyl-1D-myo-inositol 3-phosphate (1-18:0, 2-18:1) [vacuolar membrane] ⇌ 1-phosphatidyl-1D-myo-inositol 3-phosphate (1-18:0, 2-18:1) [Golgi membrane]. 1-phosphatidyl-1D-myo-inositol 3-phosphate (1-18:0, 2-18:1) transport, vacuolar membrane-Golgi membrane, no gene assigned.
- H2O [Golgi membrane] + 1-phosphatidyl-1D-myo-inositol 3-phosphate (1-18:0, 2-18:1) [Golgi membrane] + 0.000117997 YKL212W [cytoplasm] → phosphate [Golgi membrane] + 2 H+ [Golgi membrane] + 1-phosphatidyl-1D-myo-inositol (1-18:0, 2-18:1) [Golgi membrane]. PI 3-P phosphatase (1-18:0, 2-18:1), Golgi membrane, encoded by SAC1 [YKL212W].
- sn-2-acyl-1-lysophosphatidylinositol (16:1) [endoplasmic reticulum membrane] → 0.254413 C16:1 chain [cytoplasm] + 0.564567 sn-2-acyl-1-lysophosphatidylinositol backbone [endoplasmic reticulum membrane]. sn-2-acyl-1-lysophosphatidylinositol (16:1) [endoplasmic reticulum membrane] SLIME rxn, no gene assigned.
- sn-2-acyl-1-lysophosphatidylinositol backbone [endoplasmic reticulum membrane] → sn-2-acyl-1-lysophosphatidylinositol backbone [cytoplasm]. sn-2-acyl-1-lysophosphatidylinositol transport, no gene assigned.
- 1-phosphatidyl-1D-myo-inositol (1-18:0, 2-16:1) [cytoplasm] ⇌ 1-phosphatidyl-1D-myo-inositol (1-18:0, 2-16:1) [endoplasmic reticulum membrane]. 1-phosphatidyl-1D-myo-inositol (1-18:0, 2-16:1) transport, cytoplasm-ER membrane, no gene assigned.
- 1-phosphatidyl-1D-myo-inositol (1-18:0, 2-16:1) [endoplasmic reticulum membrane] ⇌ 1-phosphatidyl-1D-myo-inositol (1-18:0, 2-16:1) [Golgi membrane]. 1-phosphatidyl-1D-myo-inositol (1-18:0, 2-16:1) transport, ER membrane-Golgi membrane, no gene assigned.
- H+ [Golgi membrane] + ATP [Golgi membrane] + 1-phosphatidyl-1D-myo-inositol (1-18:0, 2-16:1) [Golgi membrane] + 0.000120725 YDR373W [cytoplasm] + 0.000120725 YNL267W [cytoplasm] → ADP [Golgi membrane] + 1-phosphatidyl-1D-myo-inositol 4-phosphate (1-18:0, 2-16:1) [Golgi membrane]. phosphatidylinositol 4-kinase (1-18:0, 2-16:1), Golgi membrane, encoded by FRQ1 [YDR373W] and PIK1 [YNL267W].
- 1-phosphatidyl-1D-myo-inositol (1-18:0, 2-16:1) [Golgi membrane] + ceramide-1 (C24) [Golgi] + 2.02381e-05 YDR367W [cytoplasm] + 2.02381e-05 YKL004W [cytoplasm] → inositol-P-ceramide A (C24) [Golgi] + diglyceride (1-18:0, 2-16:1) [Golgi membrane]. IPC synthase (PI (1-18:0, 2-16:1) ceramide-1 (C24)), encoded by KEI1 [YDR367W] and AUR1 [YKL004W].
- 1-phosphatidyl-1D-myo-inositol (1-18:0, 2-16:1) [Golgi membrane] + ceramide-1 (C26) [Golgi] + 2.82009e-05 YDR367W [cytoplasm] + 2.82009e-05 YKL004W [cytoplasm] → inositol-P-ceramide A (C26) [Golgi] + diglyceride (1-18:0, 2-16:1) [Golgi membrane]. IPC synthase (PI (1-18:0, 2-16:1) ceramide-1 (C26)), encoded by KEI1 [YDR367W] and AUR1 [YKL004W].
- 1-phosphatidyl-1D-myo-inositol (1-18:0, 2-16:1) [Golgi membrane] + ceramide-2 (C24) [Golgi] + 0.000156319 YDR367W [cytoplasm] + 0.000156319 YKL004W [cytoplasm] → inositol-P-ceramide B (C24) [Golgi] + diglyceride (1-18:0, 2-16:1) [Golgi membrane]. IPC synthase (PI (1-18:0, 2-16:1) ceramide-2 (C24)), encoded by KEI1 [YDR367W] and AUR1 [YKL004W].
- 1-phosphatidyl-1D-myo-inositol (1-18:0, 2-16:1) [Golgi membrane] + ceramide-2 (C26) [Golgi] + 8.28077e-05 YDR367W [cytoplasm] + 8.28077e-05 YKL004W [cytoplasm] → inositol-P-ceramide B (C26) [Golgi] + diglyceride (1-18:0, 2-16:1) [Golgi membrane]. IPC synthase (PI (1-18:0, 2-16:1) ceramide-2 (C26)), encoded by KEI1 [YDR367W] and AUR1 [YKL004W].
- 1-phosphatidyl-1D-myo-inositol (1-18:0, 2-16:1) [Golgi membrane] + ceramide-4 (C24) [Golgi] + 0.000268235 YDR367W [cytoplasm] + 0.000268235 YKL004W [cytoplasm] → inositol-P-ceramide D (C24) [Golgi] + diglyceride (1-18:0, 2-16:1) [Golgi membrane]. IPC synthase (PI (1-18:0, 2-16:1) ceramide-4 (C24)), encoded by KEI1 [YDR367W] and AUR1 [YKL004W].
- 1-phosphatidyl-1D-myo-inositol (1-18:0, 2-16:1) [Golgi membrane] + ceramide-4 (C26) [Golgi] + 1.80246e-05 YDR367W [cytoplasm] + 1.80246e-05 YKL004W [cytoplasm] → inositol-P-ceramide D (C26) [Golgi] + diglyceride (1-18:0, 2-16:1) [Golgi membrane]. IPC synthase (PI (1-18:0, 2-16:1) ceramide-4 (C26)), encoded by KEI1 [YDR367W] and AUR1 [YKL004W].
- 1-phosphatidyl-1D-myo-inositol (1-18:0, 2-16:1) [endoplasmic reticulum membrane] ⇌ 1-phosphatidyl-1D-myo-inositol (1-18:0, 2-16:1) [vacuolar membrane]. 1-phosphatidyl-1D-myo-inositol (1-18:0, 2-16:1) transport, ER membrane-vacuolar membrane, no gene assigned.
- H+ [vacuolar membrane] + ATP [vacuolar membrane] + 1-phosphatidyl-1D-myo-inositol (1-18:0, 2-16:1) [vacuolar membrane] + 2.32636e-05 YJL100W [cytoplasm] → ADP [vacuolar membrane] + 1-phosphatidyl-1D-myo-inositol 4-phosphate (1-18:0, 2-16:1) [vacuolar membrane]. phosphatidylinositol 4-kinase (1-18:0, 2-16:1), vacuolar membrane, encoded by LSB6 [YJL100W].
- H+ [vacuolar membrane] + ATP [vacuolar membrane] + 1-phosphatidyl-1D-myo-inositol (1-18:0, 2-16:1) [vacuolar membrane] + 0.000174516 YBR097W [cytoplasm] + 0.000174516 YLR240W [cytoplasm] → ADP [vacuolar membrane] + 1-phosphatidyl-1D-myo-inositol 3-phosphate (1-18:0, 2-16:1) [vacuolar membrane]. phosphatidylinositol 3-kinase (1-18:0, 2-16:1), vacuolar membrane, encoded by VPS15 [YBR097W] and VPS34 [YLR240W].
- H+ [vacuolar membrane] + ATP [vacuolar membrane] + 1-phosphatidyl-1D-myo-inositol 3-phosphate (1-18:0, 2-16:1) [vacuolar membrane] + 0.000261258 YFR019W [cytoplasm] → ADP [vacuolar membrane] + 1-phosphatidyl-1D-myo-inositol 3,5-bisphosphate (1-18:0, 2-16:1) [vacuolar membrane]. PI 3-P 5-kinase (1-18:0, 2-16:1), vacuolar membrane, encoded by FAB1 [YFR019W].
- 1-phosphatidyl-1D-myo-inositol 3,5-bisphosphate (1-18:0, 2-16:1) [vacuolar membrane] ⇌ 1-phosphatidyl-1D-myo-inositol 3,5-bisphosphate (1-18:0, 2-16:1) [cytoplasm]. 1-phosphatidyl-1D-myo-inositol 3,5-bisphosphate (1-18:0, 2-16:1) transport, vacuolar membrane-cytoplasm, no gene assigned.
- 1-phosphatidyl-1D-myo-inositol 3,5-bisphosphate (1-18:0, 2-16:1) [vacuolar membrane] ⇌ 1-phosphatidyl-1D-myo-inositol 3,5-bisphosphate (1-18:0, 2-16:1) [cell envelope]. 1-phosphatidyl-1D-myo-inositol 3,5-bisphosphate (1-18:0, 2-16:1) transport, vacuolar membrane-cell envelope, no gene assigned.
- 1-phosphatidyl-1D-myo-inositol 3-phosphate (1-18:0, 2-16:1) [vacuolar membrane] ⇌ 1-phosphatidyl-1D-myo-inositol 3-phosphate (1-18:0, 2-16:1) [endoplasmic reticulum membrane]. 1-phosphatidyl-1D-myo-inositol 3-phosphate (1-18:0, 2-16:1) transport, vacuolar membrane-ER membrane, no gene assigned.
- 1-phosphatidyl-1D-myo-inositol 3-phosphate (1-18:0, 2-16:1) [vacuolar membrane] ⇌ 1-phosphatidyl-1D-myo-inositol 3-phosphate (1-18:0, 2-16:1) [Golgi membrane]. 1-phosphatidyl-1D-myo-inositol 3-phosphate (1-18:0, 2-16:1) transport, vacuolar membrane-Golgi membrane, no gene assigned.
- 1-phosphatidyl-1D-myo-inositol (1-18:0, 2-16:1) [endoplasmic reticulum membrane] ⇌ 1-phosphatidyl-1D-myo-inositol (1-18:0, 2-16:1) [cell envelope]. 1-phosphatidyl-1D-myo-inositol (1-18:0, 2-16:1) transport, ER membrane-cell envelope, no gene assigned.
- ATP [cell envelope] + H+ [cell envelope] + 1-phosphatidyl-1D-myo-inositol (1-18:0, 2-16:1) [cell envelope] + 2.24728e-05 YJL100W [cytoplasm] → ADP [cell envelope] + 1-phosphatidyl-1D-myo-inositol 4-phosphate (1-18:0, 2-16:1) [cell envelope]. phosphatidylinositol 4-kinase (1-18:0, 2-16:1), cell envelope, encoded by LSB6 [YJL100W].
- ATP [cell envelope] + H+ [cell envelope] + 1-phosphatidyl-1D-myo-inositol 4-phosphate (1-18:0, 2-16:1) [cell envelope] + 1.75931e-05 YDR208W [cytoplasm] → ADP [cell envelope] + 1-phosphatidyl-1D-myo-inositol 4,5-bisphosphate (1-18:0, 2-16:1) [cell envelope]. PI 4-P 5-kinase (1-18:0, 2-16:1), cell envelope, encoded by MSS4 [YDR208W].
- 1-phosphatidyl-1D-myo-inositol 4,5-bisphosphate (1-18:0, 2-16:1) [cell envelope] ⇌ 1-phosphatidyl-1D-myo-inositol 4,5-bisphosphate (1-18:0, 2-16:1) [cytoplasm]. 1-phosphatidyl-1D-myo-inositol 4,5-bisphosphate (1-18:0, 2-16:1) transport, cell envelope-cytoplasm, no gene assigned.
- 1-phosphatidyl-1D-myo-inositol 4,5-bisphosphate (1-18:0, 2-16:1) [nucleus] ⇌ 1-phosphatidyl-1D-myo-inositol 4,5-bisphosphate (1-18:0, 2-16:1) [cytoplasm]. 1-phosphatidyl-1D-myo-inositol 4,5-bisphosphate (1-18:0, 2-16:1) transport, nucleus-cytoplasm, no gene assigned.
- 1-phosphatidyl-1D-myo-inositol 4,5-bisphosphate (1-18:0, 2-16:1) [cell envelope] ⇌ 1-phosphatidyl-1D-myo-inositol 4,5-bisphosphate (1-18:0, 2-16:1) [endoplasmic reticulum membrane]. 1-phosphatidyl-1D-myo-inositol 4,5-bisphosphate (1-18:0, 2-16:1) transport, cell envelope-ER membrane, no gene assigned.
- 1-phosphatidyl-1D-myo-inositol 4-phosphate (1-18:0, 2-16:1) [cell envelope] ⇌ 1-phosphatidyl-1D-myo-inositol 4-phosphate (1-18:0, 2-16:1) [cytoplasm]. 1-phosphatidyl-1D-myo-inositol 4-phosphate (1-18:0, 2-16:1) transport, cell envelope-cytoplasm, no gene assigned.
- 1-phosphatidyl-1D-myo-inositol 4-phosphate (1-18:0, 2-16:1) [cell envelope] ⇌ 1-phosphatidyl-1D-myo-inositol 4-phosphate (1-18:0, 2-16:1) [endoplasmic reticulum membrane]. 1-phosphatidyl-1D-myo-inositol 4-phosphate (1-18:0, 2-16:1) transport, cell envelope-ER membrane, no gene assigned.
- ATP [cell envelope] + H+ [cell envelope] + 1-phosphatidyl-1D-myo-inositol (1-18:0, 2-16:1) [cell envelope] + 0.000259263 YLR305C [cytoplasm] → ADP [cell envelope] + 1-phosphatidyl-1D-myo-inositol 4-phosphate (1-18:0, 2-16:1) [cell envelope]. phosphatidylinositol 4-kinase (1-18:0, 2-16:1), cell envelope, encoded by STT4 [YLR305C].
- 1-phosphatidyl-1D-myo-inositol (1-18:0, 2-16:1) [cell envelope] + H2O [cell envelope] + 9.52726e-06 YOL011W [cytoplasm] → H+ [cell envelope] + palmitoleate [cell envelope] + 1-acylglycerophosphoinositol (18:0) [cell envelope]. PI phospholipase B (1-18:0, 2-16:1), cell envelope, encoded by PLB3 [YOL011W].
- 1-phosphatidyl-1D-myo-inositol (1-18:0, 2-16:1) [endoplasmic reticulum membrane] ⇌ 1-phosphatidyl-1D-myo-inositol (1-18:0, 2-16:1) [nucleus]. 1-phosphatidyl-1D-myo-inositol (1-18:0, 2-16:1) transport, ER membrane-nucleus, no gene assigned.
- ATP [nucleus] + H+ [nucleus] + 1-phosphatidyl-1D-myo-inositol (1-18:0, 2-16:1) [nucleus] + 3.96824e-05 YNL267W [cytoplasm] → ADP [nucleus] + 1-phosphatidyl-1D-myo-inositol 4-phosphate (1-18:0, 2-16:1) [nucleus]. phosphatidylinositol 4-kinase (1-18:0, 2-16:1), nucleus, encoded by PIK1 [YNL267W].
- ATP [nucleus] + H+ [nucleus] + 1-phosphatidyl-1D-myo-inositol 4-phosphate (1-18:0, 2-16:1) [nucleus] + 1.81976e-05 YDR208W [cytoplasm] → ADP [nucleus] + 1-phosphatidyl-1D-myo-inositol 4,5-bisphosphate (1-18:0, 2-16:1) [nucleus]. PI 4-P 5-kinase (1-18:0, 2-16:1), nucleus, encoded by MSS4 [YDR208W].
- sn-2-acyl-1-lysophosphatidylinositol (18:1) [endoplasmic reticulum membrane] → 0.282467 C18:1 chain [cytoplasm] + 0.592621 sn-2-acyl-1-lysophosphatidylinositol backbone [endoplasmic reticulum membrane]. sn-2-acyl-1-lysophosphatidylinositol (18:1) [endoplasmic reticulum membrane] SLIME rxn, no gene assigned.
- CDP-diacylglycerol (1-16:0, 2-18:1) [endoplasmic reticulum membrane] + L-serine [endoplasmic reticulum membrane] + 6.52611e-06 YER026C [cytoplasm] → 2 H+ [endoplasmic reticulum membrane] + CMP [endoplasmic reticulum membrane] + phosphatidyl-L-serine (1-16:0, 2-18:1) [endoplasmic reticulum membrane]. PS synthase (1-16:0, 2-18:1), ER membrane, encoded by CHO1 [YER026C].
- phosphatidyl-L-serine (1-16:0, 2-18:1) [endoplasmic reticulum membrane] → 0.256429 C16:0 chain [cytoplasm] + 0.282467 C18:1 chain [cytoplasm] + 0.762018 phosphatidyl-L-serine backbone [endoplasmic reticulum membrane]. phosphatidyl-L-serine (1-16:0, 2-18:1) [endoplasmic reticulum membrane] SLIME rxn, no gene assigned.
- phosphatidyl-L-serine (1-16:0, 2-18:1) [endoplasmic reticulum membrane] ⇌ phosphatidyl-L-serine (1-16:0, 2-18:1) [mitochondrial membrane]. phosphatidyl-L-serine (1-16:0, 2-18:1) transport, ER membrane-mitochondrial membrane, no gene assigned.
- phosphatidyl-L-serine (1-16:0, 2-18:1) [endoplasmic reticulum membrane] → phosphatidyl-L-serine (1-16:0, 2-18:1) [Golgi membrane]. phosphatidyl-L-serine (1-16:0, 2-18:1) transport, ER membrane-Golgi membrane, encoded by NEO1 [YIL048W].
- phosphatidyl-L-serine (1-16:0, 2-18:1) [Golgi membrane] → phosphatidyl-L-serine (1-16:0, 2-18:1) [endoplasmic reticulum membrane]. phosphatidyl-L-serine (1-16:0, 2-18:1) transport, ER membrane-Golgi membrane, encoded by NEO1 [YIL048W].
- phosphatidyl-L-serine (1-16:0, 2-18:1) [endoplasmic reticulum membrane] → phosphatidyl-L-serine (1-16:0, 2-18:1) [Golgi membrane]. phosphatidyl-L-serine (1-16:0, 2-18:1) transport, ER membrane-Golgi membrane, encoded by DNF3 [YMR162C].
- phosphatidyl-L-serine (1-16:0, 2-18:1) [Golgi membrane] → phosphatidyl-L-serine (1-16:0, 2-18:1) [endoplasmic reticulum membrane]. phosphatidyl-L-serine (1-16:0, 2-18:1) transport, ER membrane-Golgi membrane, encoded by DNF3 [YMR162C].
- phosphatidyl-L-serine (1-16:0, 2-18:1) [endoplasmic reticulum membrane] ⇌ phosphatidyl-L-serine (1-16:0, 2-18:1) [vacuolar membrane]. phosphatidyl-L-serine (1-16:0, 2-18:1) transport, ER membrane-vacuolar membrane, no gene assigned.
- phosphatidyl-L-serine (1-16:0, 2-18:1) [endoplasmic reticulum membrane] → phosphatidyl-L-serine (1-16:0, 2-18:1) [cell envelope]. phosphatidyl-L-serine (1-16:0, 2-18:1) transport, ER membrane-cell envelope, encoded by NEO1 [YIL048W].
- phosphatidyl-L-serine (1-16:0, 2-18:1) [cell envelope] → phosphatidyl-L-serine (1-16:0, 2-18:1) [endoplasmic reticulum membrane]. phosphatidyl-L-serine (1-16:0, 2-18:1) transport, ER membrane-cell envelope, encoded by NEO1 [YIL048W].
- CDP-diacylglycerol (1-16:0, 2-18:1) [endoplasmic reticulum membrane] + myo-inositol [endoplasmic reticulum membrane] + 9.94266e-06 YPR113W [cytoplasm] → 2 H+ [endoplasmic reticulum membrane] + CMP [endoplasmic reticulum membrane] + 1-phosphatidyl-1D-myo-inositol (1-16:0, 2-18:1) [endoplasmic reticulum membrane]. PI synthase (1-16:0, 2-18:1), ER membrane, encoded by PIS1 [YPR113W].
- 1-phosphatidyl-1D-myo-inositol (1-16:0, 2-18:1) [cytoplasm] ⇌ 1-phosphatidyl-1D-myo-inositol (1-16:0, 2-18:1) [endoplasmic reticulum membrane]. 1-phosphatidyl-1D-myo-inositol (1-16:0, 2-18:1) transport, cytoplasm-ER membrane, no gene assigned.
- 1-phosphatidyl-1D-myo-inositol (1-16:0, 2-18:1) [endoplasmic reticulum membrane] ⇌ 1-phosphatidyl-1D-myo-inositol (1-16:0, 2-18:1) [Golgi membrane]. 1-phosphatidyl-1D-myo-inositol (1-16:0, 2-18:1) transport, ER membrane-Golgi membrane, no gene assigned.
- H+ [Golgi membrane] + ATP [Golgi membrane] + 1-phosphatidyl-1D-myo-inositol (1-16:0, 2-18:1) [Golgi membrane] + 1.09364e-05 YDR373W [cytoplasm] + 1.09364e-05 YNL267W [cytoplasm] → ADP [Golgi membrane] + 1-phosphatidyl-1D-myo-inositol 4-phosphate (1-16:0, 2-18:1) [Golgi membrane]. phosphatidylinositol 4-kinase (1-16:0, 2-18:1), Golgi membrane, encoded by FRQ1 [YDR373W] and PIK1 [YNL267W].
- 1-phosphatidyl-1D-myo-inositol (1-16:0, 2-18:1) [Golgi membrane] + ceramide-1 (C24) [Golgi] + 9.12885e-05 YDR367W [cytoplasm] + 9.12885e-05 YKL004W [cytoplasm] → inositol-P-ceramide A (C24) [Golgi] + diglyceride (1-16:0, 2-18:1) [Golgi membrane]. IPC synthase (PI (1-16:0, 2-18:1) ceramide-1 (C24)), encoded by KEI1 [YDR367W] and AUR1 [YKL004W].
- 1-phosphatidyl-1D-myo-inositol (1-16:0, 2-18:1) [Golgi membrane] + ceramide-1 (C26) [Golgi] + 9.98325e-05 YDR367W [cytoplasm] + 9.98325e-05 YKL004W [cytoplasm] → inositol-P-ceramide A (C26) [Golgi] + diglyceride (1-16:0, 2-18:1) [Golgi membrane]. IPC synthase (PI (1-16:0, 2-18:1) ceramide-1 (C26)), encoded by KEI1 [YDR367W] and AUR1 [YKL004W].
- 1-phosphatidyl-1D-myo-inositol (1-16:0, 2-18:1) [Golgi membrane] + ceramide-2 (C24) [Golgi] + 3.82249e-05 YDR367W [cytoplasm] + 3.82249e-05 YKL004W [cytoplasm] → inositol-P-ceramide B (C24) [Golgi] + diglyceride (1-16:0, 2-18:1) [Golgi membrane]. IPC synthase (PI (1-16:0, 2-18:1) ceramide-2 (C24)), encoded by KEI1 [YDR367W] and AUR1 [YKL004W].
- 1-phosphatidyl-1D-myo-inositol (1-16:0, 2-18:1) [Golgi membrane] + ceramide-2 (C26) [Golgi] + 4.79547e-05 YDR367W [cytoplasm] + 4.79547e-05 YKL004W [cytoplasm] → inositol-P-ceramide B (C26) [Golgi] + diglyceride (1-16:0, 2-18:1) [Golgi membrane]. IPC synthase (PI (1-16:0, 2-18:1) ceramide-2 (C26)), encoded by KEI1 [YDR367W] and AUR1 [YKL004W].
- 1-phosphatidyl-1D-myo-inositol (1-16:0, 2-18:1) [Golgi membrane] + ceramide-4 (C24) [Golgi] + 0.000279031 YDR367W [cytoplasm] + 0.000279031 YKL004W [cytoplasm] → inositol-P-ceramide D (C24) [Golgi] + diglyceride (1-16:0, 2-18:1) [Golgi membrane]. IPC synthase (PI (1-16:0, 2-18:1) ceramide-4 (C24)), encoded by KEI1 [YDR367W] and AUR1 [YKL004W].
- 1-phosphatidyl-1D-myo-inositol (1-16:0, 2-18:1) [Golgi membrane] + ceramide-4 (C26) [Golgi] + 8.11879e-05 YDR367W [cytoplasm] + 8.11879e-05 YKL004W [cytoplasm] → inositol-P-ceramide D (C26) [Golgi] + diglyceride (1-16:0, 2-18:1) [Golgi membrane]. IPC synthase (PI (1-16:0, 2-18:1) ceramide-4 (C26)), encoded by KEI1 [YDR367W] and AUR1 [YKL004W].
- 1-phosphatidyl-1D-myo-inositol (1-16:0, 2-18:1) [endoplasmic reticulum membrane] ⇌ 1-phosphatidyl-1D-myo-inositol (1-16:0, 2-18:1) [vacuolar membrane]. 1-phosphatidyl-1D-myo-inositol (1-16:0, 2-18:1) transport, ER membrane-vacuolar membrane, no gene assigned.
- H+ [vacuolar membrane] + ATP [vacuolar membrane] + 1-phosphatidyl-1D-myo-inositol (1-16:0, 2-18:1) [vacuolar membrane] + 8.2372e-05 YJL100W [cytoplasm] → ADP [vacuolar membrane] + 1-phosphatidyl-1D-myo-inositol 4-phosphate (1-16:0, 2-18:1) [vacuolar membrane]. phosphatidylinositol 4-kinase (1-16:0, 2-18:1), vacuolar membrane, encoded by LSB6 [YJL100W].
- H+ [vacuolar membrane] + ATP [vacuolar membrane] + 1-phosphatidyl-1D-myo-inositol (1-16:0, 2-18:1) [vacuolar membrane] + 0.000135878 YBR097W [cytoplasm] + 0.000135878 YLR240W [cytoplasm] → ADP [vacuolar membrane] + 1-phosphatidyl-1D-myo-inositol 3-phosphate (1-16:0, 2-18:1) [vacuolar membrane]. phosphatidylinositol 3-kinase (1-16:0, 2-18:1), vacuolar membrane, encoded by VPS15 [YBR097W] and VPS34 [YLR240W].
- H+ [vacuolar membrane] + ATP [vacuolar membrane] + 1-phosphatidyl-1D-myo-inositol 3-phosphate (1-16:0, 2-18:1) [vacuolar membrane] + 0.000376637 YFR019W [cytoplasm] → ADP [vacuolar membrane] + 1-phosphatidyl-1D-myo-inositol 3,5-bisphosphate (1-16:0, 2-18:1) [vacuolar membrane]. PI 3-P 5-kinase (1-16:0, 2-18:1), vacuolar membrane, encoded by FAB1 [YFR019W].
- 1-phosphatidyl-1D-myo-inositol 3,5-bisphosphate (1-16:0, 2-18:1) [vacuolar membrane] ⇌ 1-phosphatidyl-1D-myo-inositol 3,5-bisphosphate (1-16:0, 2-18:1) [cytoplasm]. 1-phosphatidyl-1D-myo-inositol 3,5-bisphosphate (1-16:0, 2-18:1) transport, vacuolar membrane-cytoplasm, no gene assigned.
- 1-phosphatidyl-1D-myo-inositol 3,5-bisphosphate (1-16:0, 2-18:1) [vacuolar membrane] ⇌ 1-phosphatidyl-1D-myo-inositol 3,5-bisphosphate (1-16:0, 2-18:1) [cell envelope]. 1-phosphatidyl-1D-myo-inositol 3,5-bisphosphate (1-16:0, 2-18:1) transport, vacuolar membrane-cell envelope, no gene assigned.
- 1-phosphatidyl-1D-myo-inositol 3-phosphate (1-16:0, 2-18:1) [vacuolar membrane] ⇌ 1-phosphatidyl-1D-myo-inositol 3-phosphate (1-16:0, 2-18:1) [endoplasmic reticulum membrane]. 1-phosphatidyl-1D-myo-inositol 3-phosphate (1-16:0, 2-18:1) transport, vacuolar membrane-ER membrane, no gene assigned.
- 1-phosphatidyl-1D-myo-inositol 3-phosphate (1-16:0, 2-18:1) [vacuolar membrane] ⇌ 1-phosphatidyl-1D-myo-inositol 3-phosphate (1-16:0, 2-18:1) [Golgi membrane]. 1-phosphatidyl-1D-myo-inositol 3-phosphate (1-16:0, 2-18:1) transport, vacuolar membrane-Golgi membrane, no gene assigned.
- 1-phosphatidyl-1D-myo-inositol (1-16:0, 2-18:1) [endoplasmic reticulum membrane] ⇌ 1-phosphatidyl-1D-myo-inositol (1-16:0, 2-18:1) [cell envelope]. 1-phosphatidyl-1D-myo-inositol (1-16:0, 2-18:1) transport, ER membrane-cell envelope, no gene assigned.
- ATP [cell envelope] + H+ [cell envelope] + 1-phosphatidyl-1D-myo-inositol (1-16:0, 2-18:1) [cell envelope] + 1.43854e-05 YJL100W [cytoplasm] → ADP [cell envelope] + 1-phosphatidyl-1D-myo-inositol 4-phosphate (1-16:0, 2-18:1) [cell envelope]. phosphatidylinositol 4-kinase (1-16:0, 2-18:1), cell envelope, encoded by LSB6 [YJL100W].
- ATP [cell envelope] + H+ [cell envelope] + 1-phosphatidyl-1D-myo-inositol 4-phosphate (1-16:0, 2-18:1) [cell envelope] + 2.75316e-05 YDR208W [cytoplasm] → ADP [cell envelope] + 1-phosphatidyl-1D-myo-inositol 4,5-bisphosphate (1-16:0, 2-18:1) [cell envelope]. PI 4-P 5-kinase (1-16:0, 2-18:1), cell envelope, encoded by MSS4 [YDR208W].
- 1-phosphatidyl-1D-myo-inositol 4,5-bisphosphate (1-16:0, 2-18:1) [cell envelope] ⇌ 1-phosphatidyl-1D-myo-inositol 4,5-bisphosphate (1-16:0, 2-18:1) [cytoplasm]. 1-phosphatidyl-1D-myo-inositol 4,5-bisphosphate (1-16:0, 2-18:1) transport, cell envelope-cytoplasm, no gene assigned.
- 1-phosphatidyl-1D-myo-inositol 4,5-bisphosphate (1-16:0, 2-18:1) [nucleus] ⇌ 1-phosphatidyl-1D-myo-inositol 4,5-bisphosphate (1-16:0, 2-18:1) [cytoplasm]. 1-phosphatidyl-1D-myo-inositol 4,5-bisphosphate (1-16:0, 2-18:1) transport, nucleus-cytoplasm, no gene assigned.
- 1-phosphatidyl-1D-myo-inositol 4,5-bisphosphate (1-16:0, 2-18:1) [cell envelope] ⇌ 1-phosphatidyl-1D-myo-inositol 4,5-bisphosphate (1-16:0, 2-18:1) [endoplasmic reticulum membrane]. 1-phosphatidyl-1D-myo-inositol 4,5-bisphosphate (1-16:0, 2-18:1) transport, cell envelope-ER membrane, no gene assigned.

Subsystem: Transport